One subsystem of blankName (saracardoso/Metabolic_Models), a genome-scale metabolic model of Homo sapiens: 63 reactions and 99 genes.

- NADP+ + retinol → H+ + NADPH + retinal in the endoplasmic reticulum. MAR06632 (EC 1.1.1.300), encoded by RDH11 or DHRS9 or RDH8 or RDH10 or RDH12 or DHRS3.
- H2O + NAD+ + retinal → 2 H+ + NADH + retinoate in the endoplasmic reticulum. MAR06647 (EC 1.2.1.36), encoded by ALDH1A2 or ALDH1A1.
- H+ + NADPH + O2 + retinoate → 18-hydroxy-all-trans-retinoate + H2O + NADP+ in the endoplasmic reticulum. MAR06658 (EC 1.14.14.1), encoded by CYP3A43 or CYP2D6 or CYP3A5 or CYP2C18 or CYP2E1 or CYP2J2 or CYP19A1 or CYP1B1 or CYP2C9 or CYP2C8 or CYP1A1 or CYP1A2 or CYP4B1 or CYP2U1 or CYP3A4 or CYP3A7 or CYP2C19 or CYP2S1 or CYP4F11 or CYP4Z1 or CYP4F12 or CYP4X1 or CYP4F8 or CYP2B6 or CYP2F1 or CYP2A13 or CYP2A7 or CYP2A6. PMID 12091498, 10823918.
- H+ + NADPH + O2 + retinoate → 4-hydroxy-all-trans-retinoate + H2O + NADP+ in the endoplasmic reticulum. MAR06701 (EC 1.14.-.-), encoded by CYP26A1.
- 4-hydroxy-all-trans-retinoate + H+ + NADPH + O2 → 4-oxo-all-trans-retinoate + 2 H2O + NADP+ in the endoplasmic reticulum. MAR06703 (EC 1.14.-.-), encoded by CYP26B1.
- retinoate + UDP-glucuronate → retinoyl-glucuronide + UDP in the endoplasmic reticulum. MAR08713 (EC 2.4.1.17), encoded by UGT1A1 or UGT1A8 or UGT1A10.
- H+ + NADPH + O2 + retinal → 4-OH-retinal + H2O + NADP+ in the endoplasmic reticulum. MAR06649 (EC 1.14.14.1), encoded by CYP1A2. PMID 9647871.
- retinal → 9-cis-retinal in the endoplasmic reticulum. MAR06650, encoded by RBP2 or RBP1. PMID 9647871.
- 9-cis-retinal + H2O + NAD+ ⇌ 9-cis-retinoate + 2 H+ + NADH in the endoplasmic reticulum. MAR06652 (EC 1.2.1.36), encoded by ALDH1A2 or ALDH1A1. PMID 11007799, 11279029, 10559215.
- 9-cis-retinoate → retinoate in the endoplasmic reticulum. MAR06660, no gene assigned. PMID 9647871. Closed in the default model.
- 9-cis-retinoate + NADPH + O2 → 4-oxo-9-cis-retinoate + H+ + H2O + NADP+ in the endoplasmic reticulum. MAR06665 (EC 1.14.-.-), encoded by CYP26B1. PMID 12091498, 10823918.
- 4-oxo-9-cis-retinoate + UDP-glucuronate → 4-oxo-9-cis-retinoyl-beta-glucuronide + UDP in the endoplasmic reticulum. MAR06669 (EC 2.4.1.17), encoded by UGT2B10 or UGT2A3 or UGT2B28 or UGT3A1 or UGT2B4 or UGT1A6 or UGT3A2 or UGT2B7 or UGT2A1 or UGT2B15 or UGT2B17 or UGT2B11 or UGT1A5 or UGT1A9 or UGT1A1 or UGT1A8 or UGT1A10 or UGT1A3 or UGT1A7 or UGT1A4. PMID 8295481.
- 9-cis-retinal + H+ + NADPH + O2 → 4-OH-9-cis-retinal + H2O + NADP+ in the endoplasmic reticulum. MAR06654 (EC 1.14.14.1), encoded by CYP1A2. PMID 9647871.
- 4-OH-9-cis-retinal + H+ + NADPH + O2 → 4-oxo-9-cis-retinal + 2 H2O + NADP+ in the endoplasmic reticulum. MAR06656 (EC 1.14.14.1), encoded by CYP1A2.
- 13-cis-retinal ⇌ retinal in the endoplasmic reticulum. MAR06673, no gene assigned. PMID 9647871.
- NAD+ + retinol → H+ + NADH + retinal in the endoplasmic reticulum. MAR06633 (EC 1.1.1.1, 1.1.1.105), encoded by HSD17B6 or RDH5 or ADHFE1 or SDR16C5 or ADH6 or ADH1A or ADH7 or ADH1B or ADH5 or ADH4 or ADH1C. Closed in the default model.
- H2O + retinyl-ester → H+ + retinol + fatty acid pool in the cytosol. MAR06636 (EC 3.1.1.1, 3.1.1.3), encoded by PNPLA4 or LIPE or PNPLA3 or LIPG or AADAC or DAGLA or RBP4 or CES5A or DAGLB or LIPC or CEL or CES3 or CES2 or PNLIP or PNPLA2 or LIPF or PNLIPRP1 or CES1 or PNLIPRP3 or PNLIPRP2. Closed in the default model.
- NADP+ + retinol → H+ + NADPH + retinal in the cytosol. MAR06630 (EC 1.1.1.300), encoded by RDH11 or DHRS9 or RDH8 or RDH10 or RDH12 or DHRS3.
- H2O + NAD+ + retinal → 2 H+ + NADH + retinoate in the cytosol. MAR06646 (EC 1.2.1.36), encoded by ALDH1A2 or ALDH1A1. Closed in the default model.
- H+ + NADPH + O2 + retinoate → 18-hydroxy-all-trans-retinoate + H2O + NADP+ in the cytosol. MAR06657 (EC 1.14.14.1), encoded by CYP3A43 or CYP2D6 or CYP3A5 or CYP2C18 or CYP2E1 or CYP2J2 or CYP19A1 or CYP1B1 or CYP2C9 or CYP2C8 or CYP1A1 or CYP1A2 or CYP4B1 or CYP2U1 or CYP3A4 or CYP3A7 or CYP2C19 or CYP2S1 or CYP4F11 or CYP4Z1 or CYP4F12 or CYP4X1 or CYP4F8 or CYP2B6 or CYP2F1 or CYP2A13 or CYP2A7 or CYP2A6. PMID 12091498, 10823918.
- H+ + NADPH + O2 + retinoate → 4-hydroxy-all-trans-retinoate + H2O + NADP+ in the cytosol. MAR06700 (EC 1.14.-.-), encoded by CYP26A1.
- 4-hydroxy-all-trans-retinoate + H+ + NADPH + O2 → 4-oxo-all-trans-retinoate + 2 H2O + NADP+ in the cytosol. MAR06702 (EC 1.14.-.-), encoded by CYP26B1.
- 2 H+ + NADPH + retinoate → H2O + NADP+ + retinal in the cytosol. MAR08698, no gene assigned. Closed in the default model.
- H+ + NADPH + O2 + retinal → 4-OH-retinal + H2O + NADP+ in the cytosol. MAR06648 (EC 1.14.14.1), encoded by CYP1A2. PMID 9647871.
- retinal → 11-cis-retinal in the cytosol. MAR06651, encoded by RBP2 or RBP1. Closed in the default model.
- 11-cis-retinal + H+ + NADH → 11-cis-retinol + NAD+ in the cytosol. MAR06638 (EC 1.1.1.105), encoded by HSD17B6 or RDH5 or RDH16 or RLBP1 or DHRS4 or SDR16C5 or DHRS4L2 or RBP3. Closed in the default model.
- 11-cis-retinol ⇌ retinol in the cytosol. MAR08711, no gene assigned.
- NAD+ + retinol → H+ + NADH + retinal in the cytosol. MAR06631 (EC 1.1.1.1, 1.1.1.105), encoded by HSD17B6 or RDH5 or ADHFE1 or SDR16C5 or ADH6 or ADH1A or ADH7 or ADH1B or ADH5 or ADH4 or ADH1C. Closed in the default model.
- APE + H+ + H2O ⇌ PE-LD pool + retinal in the cytosol. MAR06690, no gene assigned.
- A2PE-H2 + H2O ⇌ APE + H+ + retinal in the cytosol. MAR06691, no gene assigned.
- NADPH + O2 + retinol → 4-oxoretinol + H+ + H2O + NADP+ in the cytosol. MAR06634 (EC 1.14.-.-), encoded by CYP26A1.
- H+ + NADPH + O2 + retinol → 4-hydroxyvitamin A1 + H2O + NADP+ in the cytosol. MAR06641 (EC 1.14.-.-), encoded by CYP26B1. PMID 9581846.
- retinol → 9-cis-retinol in the cytosol. MAR06643, encoded by RBP2 or RBP1.
- 9-cis-retinal + H+ + NADH ⇌ 9-cis-retinol + NAD+ in the cytosol. MAR06644 (EC 1.1.1.105), encoded by HSD17B6 or RDH5 or RDH16 or RLBP1 or DHRS4 or SDR16C5 or DHRS4L2 or RBP3.
- retinol → 13-cis-retinol in the cytosol. MAR06645, encoded by RBP2 or RBP1.
- 13-cis-retinal + H+ + NADH ⇌ 13-cis-retinol + NAD+ in the cytosol. MAR08710 (EC 1.1.1.315), encoded by RDH5.
- 11-cis-retinal + H+ + NADPH → 11-cis-retinol + NADP+ in the cytosol. MAR08709 (EC 1.1.1.105), encoded by HSD17B6 or RDH5 or RDH16 or RLBP1 or DHRS4 or SDR16C5 or DHRS4L2 or RBP3. Closed in the default model.
- H+ + NADPH + O2 + retinoate → 4-hydroxyretinoic acid + H2O + NADP+ in the cytosol. MAR08700, encoded by CYP2J2 or CYP2C9 or CYP2C8. Closed in the default model.
- H2O + retinyl-ester → 11-cis-retinol + H+ + fatty acid pool in the cytosol. MAR06637 (EC 3.1.1.64), encoded by RPE65. Closed in the default model.
- H+ + NADPH + O2 + retinol → 4-hydroxyvitamin A1 + H2O + NADP+ in the endoplasmic reticulum. MAR06642 (EC 1.14.-.-), encoded by CYP26B1. PMID 9581846.
- 9-cis-retinal + H+ + NADPH + O2 → 4-OH-9-cis-retinal + H2O + NADP+ in the cytosol. MAR06653 (EC 1.14.14.1), encoded by CYP1A2. PMID 9647871.
- 4-OH-9-cis-retinal + H+ + NADPH + O2 → 4-oxo-9-cis-retinal + 2 H2O + NADP+ in the cytosol. MAR06655 (EC 1.14.14.1), encoded by CYP1A2.
- 9-cis-retinoate → retinoate in the cytosol. MAR06659, no gene assigned. PMID 9647871. Closed in the default model.
- 9-cis-retinoate + NADPH + O2 → 4-oxo-9-cis-retinoate + H+ + H2O + NADP+ in the cytosol. MAR06664 (EC 1.14.-.-), encoded by CYP26B1. PMID 12091498, 10823918.
- 4-oxo-9-cis-retinoate + UDP-glucuronate ⇌ 4-oxo-9-cis-retinoyl-beta-glucuronide + UDP in the cytosol. MAR06668 (EC 2.4.1.17), encoded by UGT2B10 or UGT2A3 or UGT2B28 or UGT3A1 or UGT2B4 or UGT1A6 or UGT3A2 or UGT2B7 or UGT2A1 or UGT2B15 or UGT2B17 or UGT2B11 or UGT1A5 or UGT1A9 or UGT1A1 or UGT1A8 or UGT1A10 or UGT1A3 or UGT1A7 or UGT1A4. PMID 8295481.
- 13-cis-retinal → retinal in the cytosol. MAR06672, no gene assigned. PMID 9647871. Closed in the default model.
- 13-cis-retinal + H2O + NAD+ → 2 H+ + NADH + retinoate in the endoplasmic reticulum. MAR06674 (EC 1.2.1.36), encoded by ALDH1A2 or ALDH1A1. PMID 10559215. Closed in the default model.
- 13-cis-retinal + H2O + NAD+ → 13-cis-retinoate + 2 H+ + NADH in the cytosol. MAR06675 (EC 1.2.1.36), encoded by ALDH1A2 or ALDH1A1. PMID 10559215, 11007799. Closed in the default model.
- 13-cis-retinoate → retinoate in the cytosol. MAR06661, encoded by GSTM1. PMID 9647871. Closed in the default model.
- 13-cis-retinoate + UDP-glucuronate → 13-cis-retinoyl-glucuronide + UDP in the cytosol. MAR06679 (EC 2.4.1.17), encoded by UGT2B10 or UGT2A3 or UGT2B28 or UGT3A1 or UGT2B4 or UGT1A6 or UGT3A2 or UGT2B7 or UGT2A1 or UGT2B15 or UGT2B17 or UGT2B11 or UGT1A5 or UGT1A9 or UGT1A1 or UGT1A8 or UGT1A10 or UGT1A3 or UGT1A7 or UGT1A4. PMID 10702251.
- 13-cis-retinoate + H+ + NADPH + O2 → 5,8-epoxy-13-cis-retinoate + H2O + NADP+ in the cytosol. MAR06687 (EC 1.14.-.-), encoded by CYP26B1. PMID 11221542.
- 13-cis-retinal + H2O + NAD+ ⇌ 13-cis-retinoate + 2 H+ + NADH in the endoplasmic reticulum. MAR06676 (EC 1.2.1.36), encoded by ALDH1A2 or ALDH1A1. PMID 10559215, 11007799.
- 13-cis-retinoate → retinoate in the endoplasmic reticulum. MAR06662, no gene assigned. PMID 9647871. Closed in the default model.
- 13-cis-retinoate + UDP-glucuronate → 13-cis-retinoyl-beta-D-glucuronide + UDP in the endoplasmic reticulum. MAR06680 (EC 2.4.1.17), encoded by UGT2B10 or UGT2A3 or UGT2B28 or UGT3A1 or UGT2B4 or UGT1A6 or UGT3A2 or UGT2B7 or UGT2A1 or UGT2B15 or UGT2B17 or UGT2B11 or UGT1A5 or UGT1A9 or UGT1A1 or UGT1A8 or UGT1A10 or UGT1A3 or UGT1A7 or UGT1A4. PMID 10702251.
- 13-cis-retinoate + H+ + NADPH + O2 → 4-oxo-13-cis-retinoate + H2O + NADP+ in the endoplasmic reticulum. MAR06682 (EC 1.14.-.-), encoded by CYP26B1. PMID 12091498, 10823918.
- 13-cis-retinoate + UDP-glucuronate → 13-cis-retinoyl-glucuronide + UDP in the endoplasmic reticulum. MAR08717 (EC 2.4.1.17), encoded by UGT1A1 or UGT1A8 or UGT1A10. Closed in the default model.
- 13-cis-retinal + H+ + NADPH + O2 → 4-OH-13-cis-retinal + H2O + NADP+ in the cytosol. MAR06677 (EC 1.14.-.-), encoded by CYP26A1. PMID 9647871.
- 13-cis-retinal + H+ + NADPH + O2 → 4-OH-13-cis-retinal + H2O + NADP+ in the endoplasmic reticulum. MAR06678 (EC 1.14.-.-), encoded by CYP26A1. PMID 9647871.
- A2PE-H2 + FAD ⇌ A2PE + FADH2 in the cytosol. MAR06692, no gene assigned.
- A2PE + H2O ⇌ H+ + N-retinylidene-N-retinylethanolamine + phosphatidate-LD-PE pool in the cytosol. MAR06693, no gene assigned.
- beta-carotene + O2 → 2 retinal in the cytosol. MAR08697 (EC 3.1.6.14), encoded by BCO1.
- 13-cis-retinal + H2O + NADP+ → 13-cis-retinoate + 2 H+ + NADPH in the cytosol. MAR08699, no gene assigned. Closed in the default model.
- 9-cis-retinal → retinal in the cytosol. MAR08702, no gene assigned. Closed in the default model.

Genes: RDH11, DHRS9, RDH8, RDH10, RDH12, DHRS3, HSD17B6, RDH5, ADHFE1, SDR16C5, ADH6, ADH1A, ADH7, ADH1B, ADH5, ADH4, ADH1C, CYP26A1, PNPLA4, LIPE, PNPLA3, LIPG, AADAC, DAGLA, RBP4, CES5A, DAGLB, LIPC, CEL, CES3, CES2, PNLIP, PNPLA2, LIPF, PNLIPRP1, CES1, PNLIPRP3, PNLIPRP2, RPE65, RDH16, RLBP1, DHRS4, DHRS4L2, RBP3, CYP26B1, RBP2, RBP1, ALDH1A2, ALDH1A1, CYP1A2, CYP3A43, CYP2D6, CYP3A5, CYP2C18, CYP2E1, CYP2J2, CYP19A1, CYP1B1, CYP2C9, CYP2C8, CYP1A1, CYP4B1, CYP2U1, CYP3A4, CYP3A7, CYP2C19, CYP2S1, CYP4F11, CYP4Z1, CYP4F12, CYP4X1, CYP4F8, CYP2B6, CYP2F1, CYP2A13, CYP2A7, CYP2A6, GSTM1, UGT2B10, UGT2A3, UGT2B28, UGT3A1, UGT2B4, UGT1A6, UGT3A2, UGT2B7, UGT2A1, UGT2B15, UGT2B17, UGT2B11, UGT1A5, UGT1A9, UGT1A1, UGT1A8, UGT1A10, UGT1A3, UGT1A7, UGT1A4, BCO1

Subsystem: Retinol metabolism